Starch and sucrose metabolism in Latilactobacillus curvatus
Subsystem of Latilactobacillus_curvatus_ELA214059_testmultiplegenomes (TheMEMOLab/SalmonMicrobialGenomeAtlas_SMGA), a genome-scale metabolic model of Latilactobacillus curvatus. It holds 5 reactions and 8 genes.
The model file names no subsystems; reactions are grouped by the subsystem or pathway that their identifiers have in BiGG, VMH, KEGG or MetaCyc, so a group may be only a fragment of its pathway.

1. cellobiose glucohydrolase (R_rxn00222), EC 3.2.1.21, 3.2.1.74
   H2O + Cellobiose -> 2 D-Glucose  (cytosol)
   Genes: Latilactobacillus_curvatus_ELA214059__testmultiplegenomes.RAST.CDS.1578 or Latilactobacillus_curvatus_ELA214059__testmultiplegenomes.RAST.CDS.1577 or Latilactobacillus_curvatus_ELA214059__testmultiplegenomes.RAST.CDS.732

2. alpha alpha Trehalose 6 phosphate phosphoglucohydrolase (R_rxn00606), EC 3.2.1.122, 3.2.1.93
   H2O + Alpha,alpha'-Trehalose 6-phosphate <-> D-Glucose + D-Glucose 6-phosphate  (cytosol)
   Genes: Latilactobacillus_curvatus_ELA214059__testmultiplegenomes.RAST.CDS.1553 or Latilactobacillus_curvatus_ELA214059__testmultiplegenomes.RAST.CDS.1552

3. Maltose phosphate 1 beta D glucosyltransferase (R_rxn01132), EC 2.4.1.8
   Phosphate + Maltose <-> D-Glucose + Beta D Glucose 1 phosphate  (cytosol)
   Genes: Latilactobacillus_curvatus_ELA214059__testmultiplegenomes.RAST.CDS.1351

4. alpha alpha Trehalose orthophosphate beta D glucosyltransferase (R_rxn01966), EC 2.4.1.64
   Phosphate + Trehalose <-> D-Glucose + Beta D Glucose 1 phosphate  (cytosol)
   Genes: Latilactobacillus_curvatus_ELA214059__testmultiplegenomes.RAST.CDS.1351

5. beta D Glucose 1 phosphate 1 6 phosphomutase (R_rxn01967), EC 5.4.2.6
   Beta D Glucose 1 phosphate <-> Beta D glucose 6 phosphate  (cytosol)
   Genes: Latilactobacillus_curvatus_ELA214059__testmultiplegenomes.RAST.CDS.1755 or Latilactobacillus_curvatus_ELA214059__testmultiplegenomes.RAST.CDS.1352